AGORA2 Enterococcus faecalis UAA823: Purine catabolism
Organism: Enterococcus faecalis UAA823
12 reactions and 12 genes.

reaction | equation | compartment | EC | gene rule | PMID
5AIZCDC: 5aizc decarboxylase | 5-amino-1-(5-phospho-D-ribosyl)imidazole-4-carboxylate + H+ -> 5-amino-1-(5-phospho-D-ribosyl)imidazole + CO2 | cytosol | 4.1.1.21 | ((SC9_RS14980 or SC9_RS17205) and SC9_RS14985) or (SC9_RS14980 or SC9_RS17205) or SC9_RS14985 | -
ADA: Adenosine Deaminase | Adenosine + H2O + H+ -> Inosine + Ammonium | cytosol | 3.5.4.4 | SC9_RS05025 | -
PUNP5: Purine-Nucleoside Phosphorylase (Inosine) | Inosine + phosphate <-> Hypoxanthine + alpha-D-Ribose 1-phosphate | cytosol | 2.4.2.1, 2.4.2.15 | SC9_RS05085 or SC9_RS05090 | -
PUNP6: Purine-Nucleoside Phosphorylase (Deoxyinosine) | Deoxyinosine + phosphate <-> 2-Deoxy-D-ribose 1-phosphate + Hypoxanthine | cytosol | 2.4.2.1, 2.4.2.4 | SC9_RS05085 or SC9_RS05090 | -
PUNP2: Purine-Nucleoside Phosphorylase (Deoxyadenosine) | 2-deoxyadenosine + phosphate <-> 2-Deoxy-D-ribose 1-phosphate + Adenine | cytosol | 2.4.2.1 | SC9_RS05090 or SC9_RS05085 | -
PUNP4: Purine-Nucleoside Phosphorylase (Deoxyguanosine) | Deoxyguanosine + phosphate <-> 2-Deoxy-D-ribose 1-phosphate + Guanine | cytosol | 2.4.2.1, 2.4.2.4 | SC9_RS05090 or SC9_RS05085 | -
PUNP3: Purine-Nucleoside Phosphorylase (Guanosine) | Guanosine + phosphate <-> Guanine + alpha-D-Ribose 1-phosphate | cytosol | 2.4.2.1, 2.4.2.15 | SC9_RS05090 or SC9_RS05085 | -
ADNUC: adenosine hydrolase | Adenosine + H2O -> Adenine + D-ribose | cytosol | 3.2.2.8 | SC9_RS15635 | -
ALLTN: allantoinase | Allantoin + H2O -> allantoate + H+ | cytosol | 3.5.2.5 | SC9_RS06200 | -
NTD11: 5-Nucleotidase (IMP) | H2O + IMP -> Inosine + phosphate | cytosol | 3.1.3.5, 3.1.3.99 | SC9_RS04635 | -
XPPT: xanthine phosphoribosyltransferase | 5-Phospho-alpha-D-ribose 1-diphosphate + Xanthine -> Diphosphate + Xanthosine 5-phosphate | cytosol | 2.4.2.22, 2.4.2.8 | SC9_RS05445 or SC9_RS17220 | -
r0502: Xanthine:NAD+ Oxidoreductase | H2O + NAD+ + Xanthine -> H+ + NADH + Urate | cytosol | 1.17.1.4 | SC9_RS18030 and unknown gene and SC9_RS18030 | -

Genes: SC9_RS14980, SC9_RS17205, SC9_RS14985, SC9_RS05025, SC9_RS15635, SC9_RS06200, SC9_RS04635, SC9_RS05090, SC9_RS05085, SC9_RS05445, SC9_RS17220, SC9_RS18030